Cardiolipin Biosynthesis CL(i-14:0/a-15:0/i-14:0/a-21:0) (SMP0061303, PW062254)

Organism: Homo sapiens
Category: Disease

Summary:
Cardiolipin (CL) is an important component of the inner mitochondrial membrane where it constitutes about 20% of the total lipid composition. It is essential for the optimal function of numerous enzymes that are involved in mitochondrial energy metabolism. (Wikipedia) Cardiolipin biosynthesis occurs mainly in the mitochondria, but there also exists an alternative synthesis route for CDP-diacylglycerol that takes place in the endoplasmic reticulum. This second route may supplement this pathway. All membrane-localized enzymes are coloured dark green in the image. First, dihydroxyacetone phosphate (or glycerone phosphate) from glycolysis is used by the cytosolic enzyme glycerol-3-phosphate dehydrogenase [NAD(+)] to synthesize sn-glycerol 3-phosphate. Second, the mitochondrial outer membrane enzyme glycerol-3-phosphate acyltransferase esterifies an acyl-group to the sn-1 position of sn-glycerol 3-phosphate to form 1-acyl-sn-glycerol 3-phosphate (lysophosphatidic acid or LPA). Third, the enzyme 1-acyl-sn-glycerol-3-phosphate acyltransferase converts LPA into phosphatidic acid (PA or 1,2-diacyl-sn-glycerol 3-phosphate) by esterifying an acyl-group to the sn-2 position of the glycerol backbone. PA is then transferred to the inner mitochondrial membrane to continue cardiolipin synthesis. Fourth, magnesium-dependent phosphatidate cytidylyltransferase catalyzes the conversion of PA into CDP-diacylglycerol. Fifth, CDP-diacylglycerol--glycerol-3-phosphate 3-phosphatidyltransferase synthesizes phosphatidylglycerophosphate (PGP). Sixth, phosphatidylglycerophosphatase and protein-tyrosine phosphatase dephosphorylates PGP to form phosphatidylglycerol (PG). Last, cardiolipin synthase catalyzes the synthesis of cardiolipin by transferring a phosphatidyl group from a second CDP-diacylglycerol to PG. It requires a divalent metal cation cofactor. Newly synthesized cardiolipins undergo remodeling, a process carried out by the enzyme tafazzin. A mutated tafazzin gene disrupts this post-synthetic remodeling and causes Barth syndrome (BTHS), an X-linked human disease (PMID: 16973164). BTHS patients seem to lack acyl specificity and consequently, many potential cardiolipin species can exist (PMID: 16226238).

Steps:
1. NADH + Dihydroxyacetone phosphate + Hydrogen Ion => NAD + Glycerol 3-phosphate; catalyst: Glycerol-3-phosphate dehydrogenase [NAD(+)], cytoplasmic (GPD1)
2. Isotetradecanoyl-CoA + Glycerol 3-phosphate => Coenzyme A + LPA(i-14:0/0:0); catalyst: Glycerol-3-phosphate acyltransferase 1, mitochondrial (GPAM)
3. LPA(i-14:0/0:0) + Anteisopentadecanoyl-CoA => Coenzyme A + PA(i-14:0/a-15:0); catalyst: 1-acyl-sn-glycerol-3-phosphate acyltransferase epsilon (AGPAT5)
4. Cytidine triphosphate + PA(i-14:0/a-15:0) => CDP-DG(i-14:0/a-15:0) + Pyrophosphate; catalyst: Phosphatidate cytidylyltransferase 2 (CDS2); EC 2.7.7.41
5. CDP-DG(i-14:0/a-15:0) + Glycerol 3-phosphate => Cytidine monophosphate + PGP(i-14:0/a-15:0); catalyst: CDP-diacylglycerol--glycerol-3-phosphate 3-phosphatidyltransferase, mitochondrial (PGS1); EC 2.7.8.5
6. Water + PGP(i-14:0/a-15:0) => PG(i-14:0/a-15:0) + Phosphate; catalyst: Phosphatidylglycerophosphatase and protein-tyrosine phosphatase 1 (PTPMT1)
7. CDP-DG(i-14:0/a-21:0) + PG(i-14:0/a-15:0) => Cytidine monophosphate + CL(i-14:0/a-15:0/i-14:0/a-21:0); catalyst: Cardiolipin synthase (CRLS1)

Linked pathways:
Glycolysis via Dihydroxyacetone phosphate

Proteins:
Phosphatidate cytidylyltransferase 2 (CDS2, O95674); Cardiolipin synthase (CRLS1, Q9UJA2); CDP-diacylglycerol--glycerol-3-phosphate 3-phosphatidyltransferase, mitochondrial (PGS1, Q32NB8); Glycerol-3-phosphate acyltransferase 1, mitochondrial (GPAM, Q9HCL2); Glycerol-3-phosphate dehydrogenase [NAD(+)], cytoplasmic (GPD1, P21695); Phosphatidylglycerophosphatase and protein-tyrosine phosphatase 1 (PTPMT1, Q8WUK0); 1-acyl-sn-glycerol-3-phosphate acyltransferase epsilon (AGPAT5, Q9NUQ2)

Metabolites:
Anteisopentadecanoyl-CoA; CDP-DG(i-14:0/a-15:0); CDP-DG(i-14:0/a-21:0); CL(i-14:0/a-15:0/i-14:0/a-21:0); Coenzyme A; Cytidine monophosphate; Cytidine triphosphate; Dihydroxyacetone phosphate; Glycerol 3-phosphate; Hydrogen Ion; Isotetradecanoyl-CoA; LPA(i-14:0/0:0); NAD; NADH; PA(i-14:0/a-15:0); PG(i-14:0/a-15:0); PGP(i-14:0/a-15:0); Phosphate; Pyrophosphate; Water

References:
PMID 16678169, PMID 21173190, PMID 22409430, PMID 18238778, PMID 16460752, PMID 24549054, PMID 7772607, PMID 14702039, PMID 17974005